One subsystem of 2_gapfilling_blastp (AuReMe/MeneVal), a genome-scale metabolic model of an organism or community that the file does not name: 3 reactions and 4 genes.

reaction | equation | compartment | EC | gene rule | PMID
GTP cyclohydrolase I | H2O + GTP → H+ + formate + 7,8-dihydroneopterin 3'-triphosphate | cytosol | - | (c2688) or (c3360) | -
D-erythro-7,8-dihydroneopterin triphosphate epimerase | 7,8-dihydroneopterin 3'-triphosphate ⇌ 7,8-dihydromonapterin triphosphate | cytosol | - | c2846 | -
RXN0-6367 | H+ + 7,8-dihydromonapterin + NADPH → 5,6,7,8-tetrahydromonapterin + NADP+ | cytosol | - | c1998 | -

Subsystem: tetrahydromonapterin biosynthesis